AGORA2 Enterobacter cloacae EcWSU1: Valine, leucine, and isoleucine metabolism
Organism: Enterobacter cloacae EcWSU1
31 reactions and 38 genes.

1. acyl-CoA dehydrogenase (Isobutiryl-CoA), EC 1.3.8.1
   2 isobutyryl-CoA(4-) + O2 -> 2 2-Methylprop-2-enoyl-CoA + 2 H2O  (cytosol)
   Genes: g.23417.CDS.542

2. dihydroxy-acid dehydratase (2,3-dihydroxy-3-methylbutanoate), EC 4.2.1.9
   (R)-2,3-Dihydroxy-3-methylbutanoate -> 3-methyl-2-oxobutanoate + H2O  (cytosol)
   Genes: 1045856.3.4281.peg or 1045856.3.464.peg

3. 3-methyl-2-oxobutanoate synthase, EC 2.3.3.13, 4.1.3.12
   3-Carboxy-3-hydroxy-4-methylpentanoate + CoA + H+ <-> 3-methyl-2-oxobutanoate + Acetyl-CoA + H2O  (cytosol)
   Genes: 1045856.3.3416.peg or 1045856.3.672.peg

4. Valine Transaminase, EC 2.6.1.42, 2.6.1.6
   2-Oxoglutarate + L-valine <-> 3-methyl-2-oxobutanoate + L-glutamate  (cytosol)
   Genes: 1045856.3.4282_18.peg

5. Valine-pyruvate aminotransferase, reversible, EC 2.6.1.66
   Pyruvate + L-valine <-> 3-methyl-2-oxobutanoate + L-alanine  (cytosol)
   Genes: 1045856.3.153.peg

6. Isoleucine Transaminase, EC 2.6.1.42
   2-Oxoglutarate + L-isoleucine <-> 3-methyl-2-oxopentanoate + L-glutamate  (cytosol)
   Genes: 1045856.3.4282_18.peg

7. 2-oxoisovalerate dehydrogenase (acylating; 3-methyl-2-oxopentanoate), EC 1.2.1.25
   3-methyl-2-oxopentanoate + CoA + NAD+ -> 2-methylbutanoyl-CoA(4-) + CO2 + NADH  (cytosol)

8. (S)-2-methylbutanoyl-CoA:oxygen 2,3-oxidoreductase, EC 1.3.8.1
   2 2-methylbutanoyl-CoA(4-) + O2 -> 2 2-methylcrotonoyl-CoA(4-) + 2 H2O  (cytosol)
   Genes: g.23417.CDS.542

9. Leucine Transaminase, EC 2.6.1.42, 2.6.1.6, 2.6.1.67
   2-Oxoglutarate + L-leucine <-> 4-methyl-2-oxopentanoate + L-glutamate  (cytosol)
   Genes: 1045856.3.4282_18.peg

10. 2-oxoisovalerate dehydrogenase (acylating; 4-methyl-2-oxopentaoate), EC 1.2.1.25
   4-methyl-2-oxopentanoate + CoA + NAD+ <-> CO2 + Isovaleryl-CoA + NADH  (cytosol)

11. 3 hydroxyisobutyrate dehydrogenase, EC 1.1.1.31
   3-hydroxy-2-methylpropanoate + NAD+ -> 2-methyl-3-oxopropanoate + H+ + NADH  (cytosol)
   Genes: g.23417.CDS.4183 or g.23417.CDS.3578

12. methylmalonate-semialdehyde dehydrogenase, EC 1.2.1.27
   2-methyl-3-oxopropanoate + CoA + NAD+ -> CO2 + NADH + Propanoyl-CoA  (cytosol)
   Genes: g.23417.CDS.3264

13. (2R,3S)-3-methylmalate:NAD+ oxidoreductase
   D-erythro-3-Methylmalate + NAD+ -> 2-Oxobutanoate + CO2 + NADH  (cytosol)
   Genes: 1045856.3.671.peg

14. (S)-2-Aceto-2-hydroxybutanoate pyruvate-lyase (carboxylating), EC 2.2.1.6
   2-Oxobutanoate + Hydroxy ethyl Thiamin diphosphate <-> (S)-2-Aceto-2-hydroxybutanoate + Thiamine diphosphate  (cytosol)
   Genes: 1045856.3.29_6.peg or 1045856.3.30_7.peg or 1045856.3.4283_7.peg or 1045856.3.4284_6.peg or 1045856.3.674_6.peg or 1045856.3.675_7.peg

15. (S)-2-Aceto-2-hydroxybutanoate isomerase, EC 1.1.1.86, 5.4.99.3
   (S)-2-Aceto-2-hydroxybutanoate <-> (R)-3-Hydroxy-3-methyl-2-oxopentanoate  (cytosol)
   Genes: g.23417.CDS.4302 or g.23417.CDS.4302

16. (R)-2,3-Dihydroxy-3-methylpentanoate:NADP+ oxidoreductase, EC 1.1.1.86
   (R)-2,3-Dihydroxy-3-methylpentanoate + NADP+ <-> (R)-3-Hydroxy-3-methyl-2-oxopentanoate + H+ + NADPH  (cytosol)
   Genes: g.23417.CDS.4302 or g.23417.CDS.4302

17. ketol-acid reductoisomerase (2-Acetolactate), EC 1.1.1.86
   (S)-2-Aceto-2-hydroxybutanoate + H+ + NADPH <-> (R)-2,3-Dihydroxy-3-methylpentanoate + NADP+  (cytosol)
   Genes: 1045856.3.4278.peg

18. Dihydroxy-acid dehydratase (2,3-dihydroxy-3-methylpentanoate), EC 4.2.1.9
   (R)-2,3-Dihydroxy-3-methylpentanoate -> 3-methyl-2-oxopentanoate + H2O  (cytosol)
   Genes: 1045856.3.4281.peg or 1045856.3.464.peg

19. pyruvatethiamin diphosphate acetaldehydetransferase, EC 2.2.1.6
   H+ + Pyruvate + Thiamine diphosphate -> CO2 + Hydroxy ethyl Thiamin diphosphate  (cytosol)
   Genes: 1045856.3.peg.1111 or 1045856.3.peg.29 or 1045856.3.peg.30 or 1045856.3.peg.4283 or 1045856.3.peg.4284 or 1045856.3.peg.674 or 1045856.3.peg.675

20. 2-Acetolactate pyruvate-lyase (carboxylating), EC 2.2.1.6
   (S)-2-Acetolactate + Thiamine diphosphate <-> Hydroxy ethyl Thiamin diphosphate + Pyruvate  (cytosol)
   Genes: 1045856.3.29_6.peg or 1045856.3.30_7.peg or 1045856.3.4283_7.peg or 1045856.3.4284_6.peg or 1045856.3.674_6.peg or 1045856.3.675_7.peg

21. Lipoamide synthase, EC 1.2.4.1
   S-Acetyldihydrolipoamide + Thiamine diphosphate -> Hydroxy ethyl Thiamin diphosphate + lipoamide  (cytosol)
   Genes: g.23417.CDS.437

22. 3-isopropylmalate dehydrogenase (EC 1.1.1.85)
   3-Carboxy-2-hydroxy-4-methylpentanoate + NAD+ <-> 3-Carboxy-4-methyl-2-oxopentanoate + H+ + NADH  (cytosol)
   Genes: 1045856.3.671.peg

23. 2-Oxo-4-methyl-3-carboxypentanoate decarboxylation, EC 1.1.1.85
   3-Carboxy-4-methyl-2-oxopentanoate + H+ -> 4-methyl-2-oxopentanoate + CO2  (cytosol)

24. 3-isopropylmalate dehydratase, EC 4.2.1.33
   3-Carboxy-2-hydroxy-4-methylpentanoate <-> 2-Isopropylmaleate + H2O  (cytosol)
   Genes: 1045856.3.669_16.peg or 1045856.3.670_15.peg

25. 2-isopropylmalate hydratase, EC 4.2.1.33
   2-Isopropylmaleate + H2O <-> 3-Carboxy-3-hydroxy-4-methylpentanoate  (cytosol)
   Genes: 1045856.3.669_16.peg or 1045856.3.670_15.peg

26. ketol-acid reductoisomerase (2,3-dihydroxy-3-methylbutanoate), EC 1.1.1.86
   (R)-2,3-Dihydroxy-3-methylbutanoate + NADP+ <-> (S)-2-Acetolactate + H+ + NADPH  (cytosol)
   Genes: 1045856.3.4278.peg

27. (S)-2-Acetolactate isomerase, EC 5.4.99.3, 1.1.1.86
   (S)-2-Acetolactate <-> 2-Oxo-3-hydroxyisovalerate  (cytosol)
   Genes: 1045856.3.4278.peg

28. ketol-acid reductoisomerase (2,3-dihydroxy-3-methylbutanoate), EC 1.1.1.86
   (R)-2,3-Dihydroxy-3-methylbutanoate + NADP+ <-> 2-Oxo-3-hydroxyisovalerate + H+ + NADPH  (cytosol)
   Genes: 1045856.3.4278.peg

29. 2-Methylacetyl-CoA thiolase, EC 2.3.1.16
   2-methylacetoacetyl-CoA(4-) + CoA -> Acetyl-CoA + Propanoyl-CoA  (cytosol)
   Genes: g.23417.CDS.3634 or g.23417.CDS.903 or g.23417.CDS.4228 or g.23417.CDS.3601 or g.23417.CDS.1350 or g.23417.CDS.1749 or g.23417.CDS.3542

30. methylmalonate-semialdehyde dehydrogenase (malonic semialdehyde), EC 1.2.1.27
   CoA + 3-oxopropanoate + NAD+ -> Acetyl-CoA + CO2 + NADH  (cytosol)
   Genes: g.23417.CDS.3264

31. 3-oxoacid CoA-transferase (Succinyl-CoA: acetoacetate), EC 2.8.3.5
   Acetoacetate + Succinyl-CoA -> Acetoacetyl-CoA + Succinate  (cytosol)
   Genes: g.23417.CDS.1251 or g.23417.CDS.1279

Genes: g.23417.CDS.4302, 1045856.3.3416.peg, 1045856.3.672.peg, 1045856.3.29_6.peg, 1045856.3.30_7.peg, 1045856.3.4283_7.peg, 1045856.3.4284_6.peg, 1045856.3.674_6.peg, 1045856.3.675_7.peg, 1045856.3.peg.1111, 1045856.3.peg.29, 1045856.3.peg.30, 1045856.3.peg.4283, 1045856.3.peg.4284, 1045856.3.peg.674, 1045856.3.peg.675, g.23417.CDS.542, 1045856.3.4278.peg, 1045856.3.4281.peg, 1045856.3.464.peg, g.23417.CDS.4183, g.23417.CDS.3578, 1045856.3.4282_18.peg, 1045856.3.671.peg, 1045856.3.669_16.peg, 1045856.3.670_15.peg, g.23417.CDS.437, g.23417.CDS.3634, g.23417.CDS.903, g.23417.CDS.4228, g.23417.CDS.3601, g.23417.CDS.1350, g.23417.CDS.1749, g.23417.CDS.3542, g.23417.CDS.3264, g.23417.CDS.1251, g.23417.CDS.1279, 1045856.3.153.peg